Lactobacillus_johnsonii_MAG_01__testmultiplegenomes_RAST_fbamodel_SEED_model (TheMEMOLab/SalmonMicrobialGenomeAtlas_SMGA): Pyruvate metabolism
Organism: Lactobacillus johnsonii
3 reactions and 2 genes.
The model file names no subsystems; reactions are grouped by the subsystem or pathway that their identifiers have in BiGG, VMH, KEGG or MetaCyc, so a group may be only a fragment of its pathway.

1. Lactate NAD plus oxidoreductase (rxn00500_c0), EC 1.1.1.28
   NAD + D-Lactate ⇌ NADH + Pyruvate + H+  (cytosol_0)
   Genes: Lactobacillus_johnsonii_MAG_01__testmultiplegenomes.RAST.CDS.94

2. Acetyl-CoA:formate C-acetyltransferase (rxn00157_c0), EC 2.3.1.54
   CoA + Pyruvate → Acetyl-CoA + Formate  (cytosol_0)
   Genes: unknown gene

3. Pyruvate:oxygen 2-oxidoreductase (phosphorylating) (rxn00152_c0), EC 1.2.3.3
   O2 + Phosphate + Pyruvate + H+ → CO2 + H2O2 + Acetylphosphate  (cytosol_0)
   Genes: Lactobacillus_johnsonii_MAG_01__testmultiplegenomes.RAST.CDS.792